agita_genomic (mishakula-group/Dechloromonas_agitata_GSM): Cell Envelope Biosynthesis
Organism: an organism or community that the file does not name
21 reactions and 17 genes.
The model file names no subsystems; reactions are grouped by the subsystem or pathway that their identifiers have in BiGG, VMH, KEGG or MetaCyc, so a group may be only a fragment of its pathway.

reaction | equation | compartment | EC | gene rule | PMID
agitata_UAGCVT_agitata_c: Phosphoenolpyruvate:UDP-N-acetyl-D-glucosamine 1-carboxyvinyl-transferase | Phosphoenolpyruvate0 [agitata_c] + UDP-N-acetylglucosamine0 [agitata_c] + 0.01 agitata_UAGCVT_agitata_c upper bound [fraction_reaction] => Phosphate0 [agitata_c] + UDP-N-acetylglucosamine enolpyruvate0 [agitata_c] | several | 2.5.1.7 | agitata_NZ_KI912532_1_1772876_1774108 | -
agitata_ALAALAr_agitata_c: D-alanine:D-alanine ligase (ADP-forming) | 2 D-Alanine0 [agitata_c] + ATP0 [agitata_c] + 0.01 agitata_ALAALAr_agitata_c upper bound [fraction_reaction] => ADP0 [agitata_c] + Ala-Ala0 [agitata_c] + H+0 [agitata_c] + Phosphate0 [agitata_c] | several | 6.3.2.4 | agitata_NZ_KI912532_1_1690722_1691612 | -
agitata_TDPDRR_agitata_c: dTDP-6-deoxy-L-mannose:NADP+ 4-oxidoreductase | dTDP-rhamnose0 [agitata_c] + NADP0 [agitata_c] + 0.01 agitata_TDPDRR_agitata_c upper bound [fraction_reaction] <=> dTDP-4-oxo-L-rhamnose0 [agitata_c] + H+0 [agitata_c] + NADPH0 [agitata_c] + 0.01 agitata_TDPDRR_agitata_c lower bound [fraction_reaction] | several | 1.1.1.133 | agitata_NZ_KI912532_1_2851112_2850240 | -
agitata_TDPDRE_agitata_c: dTDP-4-dehydro-6-deoxy-D-glucose 3,5-epimerase | dTDP-4-oxo-6-deoxy-D-glucose0 [agitata_c] + 0.01 agitata_TDPDRE_agitata_c upper bound [fraction_reaction] <=> dTDP-4-oxo-L-rhamnose0 [agitata_c] + 0.01 agitata_TDPDRE_agitata_c lower bound [fraction_reaction] | several | 5.1.3.13 | agitata_NZ_KI912532_1_2398634_2399167 or agitata_NZ_KI912532_1_3323441_3322881 | -
agitata__3OAR160_agitata_c: (3R)-3-Hydroxypalmitoyl-[acyl-carrier-protein]:NADP+ oxidoreductase | R-3-hydroxypalmitoyl-acylarrierprotein-0 [agitata_c] + NADP0 [agitata_c] + 0.01 agitata__3OAR160_agitata_c upper bound [fraction_reaction] <=> 3-oxohexadecanoyl-acp0 [agitata_c] + H+0 [agitata_c] + NADPH0 [agitata_c] + 0.01 agitata__3OAR160_agitata_c lower bound [fraction_reaction] | several | 1.1.1.100 | agitata_NZ_KI912532_1_1567951_1567211 or agitata_NZ_KI912532_1_2278586_2280244 or agitata_NZ_KI912532_1_2700445_2701182 or agitata_NZ_KI912532_1_3248902_3250452 or agitata_NZ_KI912532_1_615450_613840 | -
agitata__3OAR60_agitata_c: (3R)-3-Hydroxyhexanoyl-[acyl-carrier-protein]:NADP+ oxidoreductase | D-3-Hydroxyhexanoyl-[acp]0 [agitata_c] + NADP0 [agitata_c] + 0.01 agitata__3OAR60_agitata_c upper bound [fraction_reaction] <=> 3-Oxohexanoyl-[acp]0 [agitata_c] + H+0 [agitata_c] + NADPH0 [agitata_c] + 0.01 agitata__3OAR60_agitata_c lower bound [fraction_reaction] | several | 1.1.1.100 | agitata_NZ_KI912532_1_1567951_1567211 or agitata_NZ_KI912532_1_2278586_2280244 or agitata_NZ_KI912532_1_2700445_2701182 or agitata_NZ_KI912532_1_3248902_3250452 or agitata_NZ_KI912532_1_615450_613840 | -
agitata__3OAR100_agitata_c: (3R)-3-Hydroxydecanoyl-[acyl-carrier-protein]:NADP+ oxidoreductase | 3-oxodecanoyl-acp0 [agitata_c] + H+0 [agitata_c] + NADPH0 [agitata_c] + 0.01 agitata__3OAR100_agitata_c lower bound [fraction_reaction] => (R)-3-Hydroxydecanoyl-[acylarrier protein]0 [agitata_c] + NADP0 [agitata_c] | several | 1.1.1.100 | agitata_NZ_KI912532_1_1567951_1567211 or agitata_NZ_KI912532_1_2278586_2280244 or agitata_NZ_KI912532_1_2700445_2701182 or agitata_NZ_KI912532_1_3248902_3250452 or agitata_NZ_KI912532_1_615450_613840 | -
agitata__3HAD100_agitata_c: (3R)-3-Hydroxybutanoyl-[acyl-carrier-protein] hydro-lyase | (R)-3-Hydroxydecanoyl-[acylarrier protein]0 [agitata_c] + 0.01 agitata__3HAD100_agitata_c upper bound [fraction_reaction] <=> H2O0 [agitata_c] + (2E)-Decenoyl-[acp]0 [agitata_c] + 0.01 agitata__3HAD100_agitata_c lower bound [fraction_reaction] | several | 2.3.1.86 | agitata_NZ_KI912532_1_2278586_2280244 or agitata_NZ_KI912532_1_2838980_2838549 or agitata_NZ_KI912532_1_3248902_3250452 or agitata_NZ_KI912532_1_615450_613840 | -
agitata_FACOAE160_agitata_c: Palmitoyl-CoA hydrolase | H2O0 [agitata_c] + Palmitoyl-CoA0 [agitata_c] + 0.01 agitata_FACOAE160_agitata_c upper bound [fraction_reaction] => CoA0 [agitata_c] + H+0 [agitata_c] + Palmitate0 [agitata_c] | several | 3.1.2.2 | - | -
agitata__3OAR120_agitata_c: (3R)-3-Hydroxydodecanoyl-[acyl-carrier-protein]:NADP+ oxidoreductase | D-3-Hydroxydodecanoyl-[acp]0 [agitata_c] + NADP0 [agitata_c] + 0.01 agitata__3OAR120_agitata_c upper bound [fraction_reaction] <=> 3-oxododecanoyl-acp0 [agitata_c] + H+0 [agitata_c] + NADPH0 [agitata_c] + 0.01 agitata__3OAR120_agitata_c lower bound [fraction_reaction] | several | 1.1.1.100 | agitata_NZ_KI912532_1_1567951_1567211 or agitata_NZ_KI912532_1_2278586_2280244 or agitata_NZ_KI912532_1_2700445_2701182 or agitata_NZ_KI912532_1_3248902_3250452 or agitata_NZ_KI912532_1_615450_613840 | -
agitata__3OAR80_agitata_c: (3R)-3-Hydroxyoctanoyl-[acyl-carrier-protein]:NADP+ oxidoreductase | (R)-3-Hydroxyoctanoyl-[acylarrier protein]0 [agitata_c] + NADP0 [agitata_c] + 0.01 agitata__3OAR80_agitata_c upper bound [fraction_reaction] <=> 3-oxooctanoyl-acp0 [agitata_c] + H+0 [agitata_c] + NADPH0 [agitata_c] + 0.01 agitata__3OAR80_agitata_c lower bound [fraction_reaction] | several | 1.1.1.100 | agitata_NZ_KI912532_1_1567951_1567211 or agitata_NZ_KI912532_1_2278586_2280244 or agitata_NZ_KI912532_1_2700445_2701182 or agitata_NZ_KI912532_1_3248902_3250452 or agitata_NZ_KI912532_1_615450_613840 | -
agitata__3OAR140_agitata_c: (3R)-3-Hydroxytetradecanoyl-[acyl-carrier-protein]:NADP+ oxidoreductase | (R)-3-Hydroxytetradecanoyl-[acylarrier-protein]0 [agitata_c] + NADP0 [agitata_c] + 0.01 agitata__3OAR140_agitata_c upper bound [fraction_reaction] <=> 3-oxotetradecanoyl-acp0 [agitata_c] + H+0 [agitata_c] + NADPH0 [agitata_c] + 0.01 agitata__3OAR140_agitata_c lower bound [fraction_reaction] | several | 1.1.1.100 | agitata_NZ_KI912532_1_1567951_1567211 or agitata_NZ_KI912532_1_2278586_2280244 or agitata_NZ_KI912532_1_2700445_2701182 or agitata_NZ_KI912532_1_3248902_3250452 or agitata_NZ_KI912532_1_615450_613840 | -
agitata__3HAD60_agitata_c: (3R)-3-Hydroxybutanoyl-[acyl-carrier-protein] hydro-lyase | D-3-Hydroxyhexanoyl-[acp]0 [agitata_c] + 0.01 agitata__3HAD60_agitata_c upper bound [fraction_reaction] <=> H2O0 [agitata_c] + (2E)-Hexenoyl-[acp]0 [agitata_c] + 0.01 agitata__3HAD60_agitata_c lower bound [fraction_reaction] | several | 2.3.1.86 | agitata_NZ_KI912532_1_2278586_2280244 or agitata_NZ_KI912532_1_2838980_2838549 or agitata_NZ_KI912532_1_3248902_3250452 or agitata_NZ_KI912532_1_615450_613840 | -
agitata__3HAD160_agitata_c: (3R)-3-Hydroxypalmitoyl-[acyl-carrier-protein] hydro-lyase | R-3-hydroxypalmitoyl-acylarrierprotein-0 [agitata_c] + 0.01 agitata__3HAD160_agitata_c upper bound [fraction_reaction] <=> H2O0 [agitata_c] + (2E)-Hexadecenoyl-[acp]0 [agitata_c] + 0.01 agitata__3HAD160_agitata_c lower bound [fraction_reaction] | several | 2.3.1.86 | agitata_NZ_KI912532_1_2278586_2280244 or agitata_NZ_KI912532_1_2838980_2838549 or agitata_NZ_KI912532_1_3248902_3250452 or agitata_NZ_KI912532_1_615450_613840 | -
agitata__3HAD140_agitata_c: (3R)-3-Hydroxypalmitoyl-[acyl-carrier-protein] hydro-lyase | (R)-3-Hydroxytetradecanoyl-[acylarrier-protein]0 [agitata_c] + 0.01 agitata__3HAD140_agitata_c upper bound [fraction_reaction] <=> H2O0 [agitata_c] + (2E)-Tetradecenoyl-[acp]0 [agitata_c] + 0.01 agitata__3HAD140_agitata_c lower bound [fraction_reaction] | several | 2.3.1.86 | agitata_NZ_KI912532_1_2278586_2280244 or agitata_NZ_KI912532_1_2838980_2838549 or agitata_NZ_KI912532_1_3248902_3250452 or agitata_NZ_KI912532_1_615450_613840 | -
agitata_FACOAE180_agitata_c: Stearoyl-CoA hydrolase | H2O0 [agitata_c] + strcoa0 [agitata_c] + 0.01 agitata_FACOAE180_agitata_c upper bound [fraction_reaction] => CoA0 [agitata_c] + H+0 [agitata_c] + ocdca0 [agitata_c] | several | 3.1.2.2 | - | -
agitata_PGAMT_agitata_c: D-Glucosamine 1-phosphate 1,6-phosphomutase | D-Glucosamine1-phosphate0 [agitata_c] + 0.01 agitata_PGAMT_agitata_c upper bound [fraction_reaction] <=> D-Glucosamine phosphate0 [agitata_c] + 0.01 agitata_PGAMT_agitata_c lower bound [fraction_reaction] | several | 5.4.2.10 | agitata_NZ_KI912532_1_25316_23973 | -
agitata_G1PTT_agitata_c: dTTP:alpha-D-glucose-1-phosphate thymidylyltransferase | TTP0 [agitata_c] + Glucose-1-phosphate0 [agitata_c] + 0.01 agitata_G1PTT_agitata_c upper bound [fraction_reaction] <=> dTDPglucose0 [agitata_c] + PPi0 [agitata_c] + 0.01 agitata_G1PTT_agitata_c lower bound [fraction_reaction] | several | 2.7.7.24 | agitata_NZ_KI912532_1_2397750_2398619 or agitata_NZ_KI912532_1_3324316_3323453 | -
agitata_TDPGDH_agitata_c: dTDPglucose 4,6-hydro-lyase | dTDPglucose0 [agitata_c] + 0.01 agitata_TDPGDH_agitata_c upper bound [fraction_reaction] => dTDP-4-oxo-6-deoxy-D-glucose0 [agitata_c] + H2O0 [agitata_c] | several | 4.2.1.46 | agitata_NZ_KI912532_1_2396689_2397729 or agitata_NZ_KI912532_1_3326284_3325256 | -
agitata_UAMAGS_agitata_c: UDP-N-acetylmuramoyl-L-alanine:D-glutamate ligase(ADP-forming) | ATP0 [agitata_c] + D-Glutamate0 [agitata_c] + UDP-N-acetylmuramoyl-L-alanine0 [agitata_c] + 0.01 agitata_UAMAGS_agitata_c upper bound [fraction_reaction] => ADP0 [agitata_c] + H+0 [agitata_c] + Phosphate0 [agitata_c] + UDP-N-acetylmuramoyl-L-alanyl-D-glutamate0 [agitata_c] | several | 6.3.2.9 | agitata_NZ_KI912532_1_1685788_1687110 | -
agitata__3HAD80_agitata_c: (3R)-3-Hydroxybutanoyl-[acyl-carrier-protein] hydro-lyase | (R)-3-Hydroxyoctanoyl-[acylarrier protein]0 [agitata_c] + 0.01 agitata__3HAD80_agitata_c upper bound [fraction_reaction] => H2O0 [agitata_c] + (2E)-Octenoyl-[acp]0 [agitata_c] | several | 2.3.1.86 | agitata_NZ_KI912532_1_2278586_2280244 or agitata_NZ_KI912532_1_2838980_2838549 or agitata_NZ_KI912532_1_3248902_3250452 or agitata_NZ_KI912532_1_615450_613840 | -

Genes: agitata_NZ_KI912532_1_1772876_1774108, agitata_NZ_KI912532_1_1690722_1691612, agitata_NZ_KI912532_1_25316_23973, agitata_NZ_KI912532_1_2397750_2398619, agitata_NZ_KI912532_1_3324316_3323453, agitata_NZ_KI912532_1_2396689_2397729, agitata_NZ_KI912532_1_3326284_3325256, agitata_NZ_KI912532_1_2398634_2399167, agitata_NZ_KI912532_1_3323441_3322881, agitata_NZ_KI912532_1_2851112_2850240, agitata_NZ_KI912532_1_1685788_1687110, agitata_NZ_KI912532_1_2278586_2280244, agitata_NZ_KI912532_1_2838980_2838549, agitata_NZ_KI912532_1_3248902_3250452, agitata_NZ_KI912532_1_615450_613840, agitata_NZ_KI912532_1_1567951_1567211, agitata_NZ_KI912532_1_2700445_2701182